A KEGG organism pathway
Organism: Staphylococcus aureus subsp. aureus USA300_TCH1516 (CA-MRSA) (Prokaryotes > Bacteria > Bacilli > Staphylococcus)
Genes are placed on KEGG's reference pathway by orthology. The organism may not use every step.

## Genes
* USA300HOU_0243: long-chain-fatty-acid--CoA ligase [K01897; EC 6.2.1.3]
* mvaK1 (USA300HOU_0583): mevalonate kinase [K00869; EC 2.7.1.36]
* icd (USA300HOU_1681): isocitrate dehydrogenase (NADP(+)) [K00031; EC 1.1.1.42]
* katA (USA300HOU_1277): catalase [K03781; EC 1.11.1.6]
* sodM (USA300HOU_0145): superoxide dismutase [K04564; EC 1.15.1.1]
* sodA (USA300HOU_1555): superoxide dismutase [K04564; EC 1.15.1.1]

The pathway described above: Peroxisome - Staphylococcus aureus subsp. aureus USA300_TCH1516 (CA-MRSA)
KEGG pathway sax04146
Class: Cellular Processes > Transport and catabolism
